# Cardiolipin Biosynthesis CL(i-15:0/i-15:0/i-17:0/i-24:0) (PW451965)

Organism: Homo sapiens
Category: Metabolic

## Summary
Cardiolipin (CL) is an important component of the inner mitochondrial membrane where it constitutes about 20% of the total lipid composition. It is essential for the optimal function of numerous enzymes that are involved in mitochondrial energy metabolism (Wikipedia). Cardiolipin biosynthesis occurs mainly in the mitochondria, but there also exists an alternative synthesis route for CDP-diacylglycerol that takes place in the endoplasmic reticulum. This second route may supplement this pathway. All membrane-localized enzymes are coloured dark green in the image. First, dihydroxyacetone phosphate (or glycerone phosphate) from glycolysis is used by the cytosolic enzyme glycerol-3-phosphate dehydrogenase [NAD(+)] to synthesize sn-glycerol 3-phosphate. Second, the mitochondrial outer membrane enzyme glycerol-3-phosphate acyltransferase esterifies an acyl-group to the sn-1 position of sn-glycerol 3-phosphate to form 1-acyl-sn-glycerol 3-phosphate (lysophosphatidic acid or LPA). Third, the enzyme 1-acyl-sn-glycerol-3-phosphate acyltransferase converts LPA into phosphatidic acid (PA or 1,2-diacyl-sn-glycerol 3-phosphate) by esterifying an acyl-group to the sn-2 position of the glycerol backbone. PA is then transferred to the inner mitochondrial membrane to continue cardiolipin synthesis. Fourth, magnesium-dependent phosphatidate cytidylyltransferase catalyzes the conversion of PA into CDP-diacylglycerol. Fifth, CDP-diacylglycerol--glycerol-3-phosphate 3-phosphatidyltransferase synthesizes phosphatidylglycerophosphate (PGP). Sixth, phosphatidylglycerophosphatase and protein-tyrosine phosphatase dephosphorylates PGP to form phosphatidylglycerol (PG). Last, cardiolipin synthase catalyzes the synthesis of cardiolipin by transferring a phosphatidyl group from a second CDP-diacylglycerol to PG. It requires a divalent metal cation cofactor.

## Proteins
Glycerol-3-phosphate dehydrogenase [NAD(+)], cytoplasmic (GPD1, P21695); 1-Acyl-sn-glycerol-3-phosphate acyltransferase epsilon (AGPAT5, Q9NUQ2); Phosphatidate cytidylyltransferase 2 (CDS2, O95674); CDP-diacylglycerol--glycerol-3-phosphate 3-phosphatidyltransferase, mitochondrial (PGS1, Q32NB8); Phosphatidylglycerophosphatase and protein-tyrosine phosphatase 1 (PTPMT1, Q8WUK0); Cardiolipin synthase (CRLS1, Q9UJA2); Glycerol-3-phosphate acyltransferase

## Genes in the diagram
GPAM

## Metabolites
CDP-DG(i-15:0/i-15:0); CDP-DG(i-17:0/i-24:0); Coenzyme A; Cytidine monophosphate; Cytidine triphosphate; Dihydroxyacetone phosphate; Glycerol 3-phosphate; Hydrogen Ion; Isopentadecanoyl-CoA; LysoPA(i-15:0/0:0); NAD; NADH; PA(i-15:0/i-15:0); PG(16:0/16:0); Phosphate; Pyrophosphate; Water

## Reactions among these elements
1. Dihydroxyacetone phosphate + NADH => Glycerol 3-phosphate + NAD; catalysed by Glycerol-3-phosphate dehydrogenase [NAD(+)], cytoplasmic (GPD1)
2. Isopentadecanoyl-CoA + Glycerol 3-phosphate => Coenzyme A + LysoPA(i-15:0/0:0); catalysed by Glycerol-3-phosphate acyltransferase

## References
PMID 16678169, PMID 21173190, PMID 22409430, PMID 16460752